BT_549_Zielinski_2017_core (PhysiCelldFBA/dfba_sbml_models): genome-scale metabolic model of Homo sapiens
File BT_549_Zielinski_2017_core.sbml in the GitHub repository PhysiCelldFBA/dfba_sbml_models.

The model has 382 reactions, 360 metabolites and 414 genes. Metabolites by compartment: cytosol 186, mitochondrion 89, extracellular space 34, endoplasmic reticulum 29, peroxisome 21, t 1.
The model file names no subsystems; reactions are grouped by the subsystem or pathway that their identifiers have in BiGG, VMH, KEGG or MetaCyc, so a group may be only a fragment of its pathway.

Subsystems (reactions, genes):
- Transport, extracellular: 38, 52
- Exchange and demand reactions: 35, 0
- Transport, Mitochondrial: 27, 22
- Valine, leucine, and isoleucine metabolism: 21, 22
- Reactions with no subsystem: 21, 15
- Nucleotide Salvage Pathway: 17, 14
- Cholesterol metabolism: 15, 14
- Purine and Pyrimidine Biosynthesis: 14, 12
- Tryptophan metabolism: 12, 13
- Transport, Peroxisomal: 12, 0
- Glycerophospholipid metabolism: 12, 15
- Glycolysis / Gluconeogenesis: 12, 41
- Transport, Endoplasmic Reticular: 11, 0
- Citric Acid Cycle: 10, 18
- Urea cycle/amino group metabolism: 8, 6
- Pentose phosphate pathway: 8, 9
- Transport: 7, 16
- Lysine metabolism: 6, 7
- Steroid biosynthesis: 6, 7
- Sphingolipid metabolism: 5, 5
- Alanine and Aspartate Metabolism: 5, 6
- R Group Synthesis: 5, 0
- Folate Metabolism: 5, 6
- Oxidative Phosphorylation: 5, 56
- Tyrosine metabolism: 4, 4
- Triacylglycerol Synthesis: 4, 11
- Arginine and proline metabolism: 4, 4
- Glutamate metabolism: 4, 6
- Fatty acid elongation: 4, 2
- Glycine, serine and threonine metabolism: 4, 5
- Glycine and Serine Metabolism: 4, 5
- Starch and sucrose metabolism: 3, 5
- Tetrahydrobiopterin: 2, 2
- Fatty acid oxidation: 2, 3
- Anaplerotic Reactions: 2, 2
- Pyruvate metabolism: 2, 3
- Nucleotides: 2, 2
- Transport, mitochondria: 2, 0
- Exchange/demand reaction: 1, 0
- Propanoate metabolism: 1, 1
- Membrane Lipid Metabolism: 1, 2
- IMP Biosynthesis: 1, 1
- Fatty Acid Metabolism: 1, 1
- Cofactor and Prosthetic Group Biosynthesis: 1, 1
- Pyrimidine Biosynthesis: 1, 1
- Fatty acid synthesis: 1, 4
- Fatty acid activation: 1, 1
- Methane metabolism: 1, 1
- Proline Metabolism: 1, 0
- Galactose metabolism: 1, 1
- Nitrogen metabolism: 1, 9
- Cell Envelope Biosynthesis: 1, 2
- Inositol phosphate metabolism: 1, 1
- Alternate Carbon Metabolism: 1, 2
- Tyr, Phe, Trp Biosynthesis: 1, 1
- Transport, Glycosomal: 1, 0
- Purine synthesis: 1, 1
- Histidine metabolism: 1, 3
- Tyrosine, Tryptophan, and Phenylalanine Metabolism: 1, 1
- Biomass and maintenance functions: 1, 0

Biomass reaction biomass_reaction: 0.587929 L-Alanine [cytosol] + 0.38028 L-Arginine [cytosol] + 0.323313 L-Asparagine [cytosol] + 0.261396 L-Aspartate [cytosol] + 35 ATP [cytosol] + 0.000619516 cardiolipin (homo sapiens) [cytosol] + 0.0331816 CTP [cytosol] + 0.00102433 diacylglycerol (homo sapiens) [cytosol] + 0.0218362 dATP [cytosol] + 0.0146544 dCTP [cytosol] + 0.0146222 dGTP [cytosol] + 0.0218194 dTTP [cytosol] + 0.319051 L-Glutamine [cytosol] + 0.387401 L-Glutamate [cytosol] + 0.504294 Glycine [cytosol] + 0.0342176 glycogen, structure 2 (glycogenin-1,6-{7[1,4-Glc], 4[1,4-Glc]}) [cytosol] + 0.0555423 GTP [cytosol] + 35 H2O [cytosol] + 0.00823029 Hexadecanoate (n-C16:0) [cytosol] + 0.00329026 Hexadecenoate (n-C16:1) [cytosol] + 0.319813 L-Isoleucine [cytosol] + 0.548692 L-Leucine [cytosol] + 0.00245159 lysophosphatidylcholine (homo sapiens) [cytosol] + 0.552717 L-Lysine [cytosol] + 0.00144484 monoacylglycerol 2 (homo sapiens) [cytosol] + 0.00492322 octadecanoate (n-C18:0) [cytosol] + 0.0278723 octadecenoate (n-C18:1) [cytosol] + 0.0105638 phosphatidic acid (homo sapiens) [cytosol] + 0.00497783 phosphatidylinositol (homo sapiens) [cytosol] + 0.0227048 Phosphatidylcholine (homo sapiens) [cytosol] + 0.018073 phosphatidylethanolamine (homo sapiens) [cytosol] + 0.170743 L-Phenylalanine [cytosol] + 0.00675678 phosphatidylserine (homo sapiens) [cytosol] + 0.385852 L-Serine [cytosol] + 0.0101378 sphingomyelin (homo sapiens) [cytosol] + 0.378004 L-Threonine [cytosol] + 0.0398475 L-Tryptophan [cytosol] + 0.150141 L-Tyrosine [cytosol] + 0.0628425 UTP [cytosol] + 0.385554 L-Valine [cytosol] + 0.23785 L-Proline [mitochondrion] + 0.0289636 Cholesterol [endoplasmic reticulum] + 0.0247276 cholesterol ester [endoplasmic reticulum] => 35 ADP [cytosol] + 35 H+ [cytosol] + 35 Phosphate [cytosol]